L-serine biosynthesis I in an organism or community that the file does not name
Subsystem of Mergem of  translated to metanetx (mergem v1.1.0) (natJimenez/eukaryo_methods), a genome-scale metabolic model of an organism or community that the file does not name. It holds 3 reactions and 3 genes.

1. D-3-phosphoglycerate dehydrogenase (MNXR102527)
   3-phospho-D-glycerate + NAD+ ⇌ H+ + 3-phosphooxypyruvate + NADH  (cytosol)
   Genes: gp_EGW__ZERO____NINE____TWO____ONE____FIVE______FOUR____SIX______ONE__

2. 3-phosphoserine aminotransferase (MNXR162393)
   O-phospho-L-serine + 2-oxoglutarate ⇌ L-glutamate + 3-phosphooxypyruvate  (cytosol)
   Genes: gp_EGW__ZERO____SEVEN____TWO____ONE____THREE______FOUR____SIX______ONE__

3. phosphoserine phosphatase (MNXR162386)
   H2O + O-phospho-L-serine → L-serine + phosphate  (cytosol)
   Genes: gp_EGW__ONE____TWO____SEVEN____ZERO____ONE______FOUR____SIX______ONE__